SRR9220522.asm1 (Gibbons-Lab/2021_microbiome_course_data): Inorganic Ion Transport and Metabolism
Organism: an organism or community that the file does not name
44 reactions and 39 genes.
The model file names no subsystems; reactions are grouped by the subsystem or pathway that their identifiers have in BiGG, VMH, KEGG or MetaCyc, so a group may be only a fragment of its pathway.

1. Calcium / sodium antiporter (1:1)
   Calcium [cytosol] + Sodium [periplasm] <=> Calcium [periplasm] + Sodium [cytosol]
   Rhea 29255, 29256; MetaNetX MNXR96460

2. Copper (Cu+2) ABC transporter (periplasm), EC 3.6.3.4
   ATP [cytosol] + Copper [cytosol] + H2O [cytosol] => ADP [cytosol] + Copper [periplasm] + H+ [cytosol] + Phosphate [cytosol]
   Genes: k141_16_22 or k141_19_67
   Rhea 10376, 10377; MetaNetX MNXR96950

3. Iron (II) transport via ABC system (periplasm)
   ATP [cytosol] + Fe2+ [periplasm] + H2O [cytosol] => ADP [cytosol] + Fe2+ [cytosol] + H+ [cytosol] + Phosphate [cytosol]
   Genes: k141_10_166 or k141_10_170 or k141_10_231
   MetaNetX MNXR99504

4. Iron (II) transport in via proton symport (periplasm)
   Fe2+ [periplasm] + H+ [periplasm] => Fe2+ [cytosol] + H+ [cytosol]
   Genes: k141_18_47
   Rhea 29579, 29580; MetaNetX MNXR99501

5. Iron transport from ferric-dicitrate via ABC system (periplasm)
   ATP [cytosol] + Fe(III)dicitrate [periplasm] + H2O [cytosol] => ADP [cytosol] + 2 Citrate [cytosol] + Iron (Fe3+) [cytosol] + H+ [cytosol] + Phosphate [cytosol]
   Genes: k141_10_325 or k141_10_496 or k141_19_460
   MetaNetX MNXR99508

6. Iron (III) transport via ABC system (periplasm to cytoplasm), EC 3.6.3.30
   ATP [cytosol] + Iron (Fe3+) [periplasm] + H2O [cytosol] => ADP [cytosol] + Iron (Fe3+) [cytosol] + H+ [cytosol] + Phosphate [cytosol]
   Genes: k141_17_152
   Rhea 12332, 12333; MetaNetX MNXR99525

7. Fe-enterobactin transport via ABC system (periplasm), EC 3.6.3.34
   ATP [cytosol] + Fe-enterobactin [periplasm] + H2O [cytosol] => ADP [cytosol] + Fe-enterobactin [cytosol] + H+ [cytosol] + Phosphate [cytosol]
   Genes: k141_10_496
   MetaNetX MNXR99546

8. Fe-enterobactin reduction (Fe(III)-unloading)
   FADH2 + 2 Fe-enterobactin => 2 Enterochelin + FAD + 2 Fe2+ + 2 H+  (cytosol)
   MetaNetX MNXR99543

9. Enterochelin transport (secretion periplasm)
   Enterochelin [periplasm] + H+ [periplasm] => Enterochelin [extracellular space] + H+ [cytosol]
   MetaNetX MNXR99548

10. Hydrogen sulfide oxidation
   Hydrogen sulfide + 2 O2 => 2 H+ + Sulfate  (cytosol)
   Genes: none (spontaneous)
   MetaNetX MNXR100493

11. Mercury (Hg+2) ABC transporter (periplasm)
   ATP [cytosol] + H2O [cytosol] + Mercury charged 2 [cytosol] => ADP [cytosol] + H+ [cytosol] + Mercury charged 2 [periplasm] + Phosphate [cytosol]
   Genes: k141_16_22 or k141_19_67
   MetaNetX MNXR100623

12. Potassium transport in via proton symport (periplasm)
   H+ [periplasm] + Potassium [periplasm] => H+ [cytosol] + Potassium [cytosol]
   Genes: k141_10_553 or k141_6_6
   Rhea 28490, 28491; MetaNetX MNXR100951

13. Magnesium (Mg+2) ABC transporter (ubtake, periplasm), EC 3.6.3.2
   ATP [cytosol] + H2O [cytosol] + Magnesium [periplasm] => ADP [cytosol] + H+ [cytosol] + Magnesium [cytosol] + Phosphate [cytosol]
   Genes: k141_17_82 or k141_7_3
   Rhea 10260, 10261; MetaNetX MNXR101505

14. Sodium proton antiporter (H:NA is 2) (periplasm)
   2 H+ [periplasm] + Sodium [cytosol] => 2 H+ [cytosol] + Sodium [periplasm]
   Genes: k141_10_147
   Rhea 29251, 29252; MetaNetX MNXR101915

15. Ammonia reversible transport (periplasm)
   Ammonium [periplasm] <=> Ammonium [cytosol]
   Genes: k141_19_133 (can also be spontaneous)
   Rhea 28747, 28748; MetaNetX MNXR101950

16. O2 transport via diffusion (periplasm)
   O2 [periplasm] <=> O2 [cytosol]
   Genes: none (spontaneous)
   MetaNetX MNXR102090

17. Phosphate transport via ABC system (uptake, periplasm), EC 3.6.3.27
   ATP [cytosol] + H2O [cytosol] + Phosphate [periplasm] => ADP [cytosol] + H+ [cytosol] + 2 Phosphate [cytosol]
   Genes: (k141_19_313 and k141_19_315) or (k141_19_313 and k141_19_314 and k141_19_315) or (k141_19_312 and k141_19_313 and k141_19_314 and k141_19_315)
   Rhea 24440, 24441; MetaNetX MNXR102870

18. Salmochelin S4 Fe III transport via ABC system periplasm
   ATP [cytosol] + H2O [cytosol] + Salmochelin-S4-Fe-III [periplasm] => ADP [cytosol] + H+ [cytosol] + Phosphate [cytosol] + Salmochelin-S4-Fe-III [cytosol]
   Genes: k141_10_496
   MetaNetX MNXR104256

19. Salmochelin S4 Fe III reduction Fe III unloading
   FADH2 + 2 Salmochelin-S4-Fe-III => FAD + 2 Fe2+ + 4 H+ + 2 Salmochelin-S4  (cytosol)
   MetaNetX MNXR104253

20. Salmochelin S4 transport secretion periplasm
   H+ [periplasm] + Salmochelin-S4 [periplasm] => H+ [cytosol] + Salmochelin-S4 [extracellular space]
   MetaNetX MNXR104261

21. Selenite transport via diffusion, cytosol
   Selenite [extracellular space] <=> Selenite [cytosol]
   Rhea 34891, 34892; MetaNetX MNXR104325

22. Selenatenate transport via ABC system (periplasm)
   ATP [cytosol] + H2O [cytosol] + Selenate [periplasm] => ADP [cytosol] + H+ [cytosol] + Phosphate [cytosol] + Selenate [cytosol]
   Genes: k141_10_46 or k141_17_152 or k141_19_224 or (k141_13_18 and k141_19_224)

23. SELt
   Selenate [extracellular space] <=> Selenate [cytosol]

24. Selenate transport via proton symport (periplasm)
   2 H+ [periplasm] + Selenate [periplasm] => 2 H+ [cytosol] + Selenate [cytosol]
   Genes: k141_10_231 or k141_9_24
   MetaNetX MNXR104328

25. Selenite ABC transporter (periplasm)
   ATP [cytosol] + H2O [cytosol] + Selenite [periplasm] => ADP [cytosol] + H+ [cytosol] + Phosphate [cytosol] + Selenite [cytosol]
   Genes: k141_10_46

26. Selenite transport via proton symport (periplasm)
   H+ [periplasm] + Selenite [periplasm] => H+ [cytosol] + Selenite [cytosol]
   Genes: k141_10_231 or k141_9_24
   MetaNetX MNXR104445

27. Sulfate transport via ABC system (periplasm), EC 3.6.3.25
   ATP [cytosol] + H2O [cytosol] + Sulfate [periplasm] => ADP [cytosol] + H+ [cytosol] + Phosphate [cytosol] + Sulfate [cytosol]
   Genes: k141_10_231 or k141_10_46 or k141_19_144 or k141_19_224 or k141_5_8 or k141_9_24 or (k141_13_18 and k141_19_224)
   Rhea 10192, 10193; MetaNetX MNXR104655

28. Thiosulfate transport via ABC system (periplasm), EC 3.6.3.25
   ATP [cytosol] + H2O [cytosol] + Thiosulfate [periplasm] => ADP [cytosol] + H+ [cytosol] + Phosphate [cytosol] + Thiosulfate [cytosol]
   Genes: k141_10_231 or k141_10_46 or k141_9_24 or (k141_13_18 and k141_19_224)
   Rhea 29871, 29872; MetaNetX MNXR104964

29. Cadmium (Cd+2) ABC transporter (periplasm), EC 3.6.3.3, 3.6.3.46
   ATP [cytosol] + Cadmium [cytosol] + H2O [cytosol] => ADP [cytosol] + Cadmium [periplasm] + H+ [cytosol] + Phosphate [cytosol]
   Genes: k141_16_22 or k141_19_67
   Rhea 12132, 12133; MetaNetX MNXR96495

30. Cadmium (+2) transport in via permease (no H+)
   Cadmium [periplasm] => Cadmium [cytosol]
   Rhea 28707, 28708; MetaNetX MNXR96499

31. Cadmium (Cd+2) transport out via proton antiport (periplasm)
   Cadmium [cytosol] + H+ [periplasm] => Cadmium [periplasm] + H+ [cytosol]
   Genes: k141_17_144
   Rhea 28739, 28740; MetaNetX MNXR96497

32. Chloride transport out via proton antiport (2:1) (periplasm)
   2 Chloride [cytosol] + H+ [periplasm] => 2 Chloride [periplasm] + H+ [cytosol]
   Genes: k141_19_77 or k141_9_13
   Rhea 29567, 29568; MetaNetX MNXR96796

33. Chloride ion transport in via diffusion (periplasm)
   Chloride [periplasm] => Chloride [cytosol]
   Genes: k141_19_77

34. Cobalt (Co+2) ABC transporter (periplasm)
   ATP [cytosol] + Co2+ [cytosol] + H2O [cytosol] => ADP [cytosol] + Co2+ [periplasm] + H+ [cytosol] + Phosphate [cytosol]
   Genes: k141_16_22 or k141_19_67 or (k141_10_537 and k141_10_550)
   Rhea 32779, 32780; MetaNetX MNXR96819

35. Cobalt II transport via ABC system periplasm I
   ATP [cytosol] + Co2+ [periplasm] + H2O [cytosol] => ADP [cytosol] + Co2+ [cytosol] + H+ [cytosol] + Phosphate [cytosol]
   Genes: k141_10_157 or (k141_10_537 and k141_10_550)
   Rhea 32779, 32780; MetaNetX MNXR96862

36. Cobalt (Co+2) transport out via proton antiport (periplasm)
   Co2+ [cytosol] + H+ [periplasm] => Co2+ [periplasm] + H+ [cytosol]
   Genes: k141_17_144
   MetaNetX MNXR96820

37. Manganese (Mn+2) transport out via proton antiport (periplasm)
   H+ [periplasm] + Manganese [cytosol] => H+ [cytosol] + Manganese [periplasm]
   Genes: k141_17_144
   MetaNetX MNXR101669

38. Manganese Mn2 transport via ABC system periplasm, EC 3.6.3.35
   ATP [cytosol] + H2O [cytosol] + Manganese [periplasm] => ADP [cytosol] + H+ [cytosol] + Manganese [cytosol] + Phosphate [cytosol]
   Genes: k141_10_231 or k141_10_496
   Rhea 17365, 17366; MetaNetX MNXR101680

39. Nickle (Ni+2) ABC transporter (periplasm), EC 3.6.3.24
   ATP [cytosol] + H2O [cytosol] + Nickel [cytosol] => ADP [cytosol] + H+ [cytosol] + Nickel [periplasm] + Phosphate [cytosol]
   Genes: k141_16_22 or k141_19_67
   Rhea 15557, 15558; MetaNetX MNXR101955

40. Nickel transport via ABC system (uptake, periplasm), EC 3.6.3.24
   ATP [cytosol] + H2O [cytosol] + Nickel [periplasm] => ADP [cytosol] + H+ [cytosol] + Nickel [cytosol] + Phosphate [cytosol]
   Genes: k141_10_157 or k141_17_82 or (k141_10_537 and k141_10_550) or (k141_17_89 and k141_17_90) or (k141_10_13 and k141_10_260 and k141_17_90) or (k141_10_15 and k141_17_89 and k141_19_336) or (k141_10_260 and k141_17_89 and k141_17_90)
   Rhea 15557, 15558; MetaNetX MNXR101959

41. Nickle (Ni+2) transport out via proton antiport (periplasm)
   H+ [periplasm] + Nickel [cytosol] => H+ [cytosol] + Nickel [periplasm]
   Genes: k141_17_144
   MetaNetX MNXR101956

42. Zinc (Zn+2) ABC transporter, efflux (periplasm), EC 3.6.3.5
   ATP [cytosol] + H2O [cytosol] + Zinc [cytosol] => ADP [cytosol] + H+ [cytosol] + Phosphate [cytosol] + Zinc [periplasm]
   Genes: k141_16_22 or k141_19_67
   Rhea 20621, 20622; MetaNetX MNXR105277

43. Zinc (Zn+2) transport via ABC system (periplasm), EC 3.6.3.5
   ATP [cytosol] + H2O [cytosol] + Zinc [periplasm] => ADP [cytosol] + H+ [cytosol] + Phosphate [cytosol] + Zinc [cytosol]
   Genes: k141_10_231 or k141_10_325 or k141_20_18
   Rhea 29795, 29796; MetaNetX MNXR105281

44. Zinc (Zn+2) transport out via proton antiport (periplasm)
   H+ [periplasm] + Zinc [cytosol] => H+ [cytosol] + Zinc [periplasm]
   Genes: k141_17_144
   Rhea 28839, 28840; MetaNetX MNXR105278

Genes: k141_16_22, k141_19_67, k141_17_144, k141_19_77, k141_9_13, k141_10_537, k141_10_550, k141_10_157, k141_10_166, k141_10_170, k141_10_231, k141_18_47, k141_10_325, k141_10_496, k141_19_460, k141_17_152, k141_10_553, k141_6_6, k141_17_82, k141_7_3, k141_10_147, k141_19_133, k141_17_89, k141_17_90, k141_10_13, k141_10_260, k141_10_15, k141_19_336, k141_19_313, k141_19_315, k141_19_314, k141_19_312, k141_10_46, k141_19_224, k141_13_18, k141_9_24, k141_19_144, k141_5_8, k141_20_18